A KEGG organism pathway
Organism: Hydrogenovibrio crunogenus (Prokaryotes > Bacteria > other Gammaproteobacteria > Hydrogenovibrio)
Genes are placed on KEGG's reference pathway by orthology. The organism may not use every step.
Only part of this genome's gene assignments is listed here.

[Reaction sequence 1]
1) Nitrate => Nitrite. Nitrite + Acceptor + H2O <=> Nitrate + Reduced acceptor (R00798, EC 1.7.99.-). Catalysed by assimilatory nitrate reductase catalytic subunit: Tcr_1159.
2) Nitrite => Ammonia. Ammonia + 3 NAD+ + 2 H2O <=> Nitrite + 3 NADH + 3 H+ (R00787, EC 1.7.1.15, 1.7.1.4). Catalysed by nitrite reductase (NADH) large subunit: Tcr_1157; nitrite reductase (NADH) small subunit: Tcr_1158; nitrite reductase [NAD(P)H] large subunit: Tcr_1156. Alternatively: Ammonia + 3 NADP+ + 2 H2O <=> Nitrite + 3 NADPH + 3 H+ (R00789, EC 1.7.1.4). Catalysed by nitrite reductase [NAD(P)H] large subunit: Tcr_1156.

The pathway described above: Nitrogen cycle - Hydrogenovibrio crunogenus
KEGG pathway tcx01310
Class: Pathway map
